# Ribosome biogenesis in eukaryotes - Corynebacterium ulcerans 05146
KEGG pathway cuz03008
Organism: Corynebacterium ulcerans 05146 (Prokaryotes > Bacteria > Actinomycetota > Corynebacterium)
Genes are placed on KEGG's reference pathway by orthology. The organism may not use every step.
Only part of this genome's gene assignments is listed here.
Class: Genetic Information Processing > Translation

Ribosomes are the cellular factories responsible for making proteins. In eukaryotes, ribosome biogenesis involves the production and correct assembly of four rRNAs and about 80 ribosomal proteins. It requires hundreds of factors not present in the mature particle. In the absence of these proteins, ribosome biogenesis is stalled and cell growth is terminated even under optimal growth conditions. The primary pre-rRNA transcript is assembled into the 90S pre-ribosome, which contains both 40S and 60S assembly factors. Within this complex, the pre-rRNA is cleaved. pre-60S ribosomes are subjected to several sequential processing steps in the nucleoplasm involving numerous assembly intermediates before it is exported to the cytoplasm and matured into the 60S ribosomal subunit. The pre-40S ribosome is matured to the small ribosomal subunit in the cytoplasm by cleavage.

Genes:
- rnc (Cul05146_1494): Ribonuclease 3 [K03685; EC 3.1.26.3]
- orn (Cul05146_1799): Oligoribonuclease [K13288; EC 3.1.-.-]
